Exchange and demand reactions in an organism or community that the file does not name
Subsystem of SRR9220240.asm1 (Gibbons-Lab/2021_microbiome_course_data), a genome-scale metabolic model of an organism or community that the file does not name. It holds 440 reactions.

Boundary reactions, cytosol, leaves the system: 2-Octaprenyl-6-hydroxyphenol; P-Cresol; Aminoacetaldehyde; Heme O C49H56FeN4O5; Lipoate (protein bound); Siroheme.
Boundary reactions, extracellular space, both ways: (R)-Propane-1,2-diol; (S)-Propane-1,2-diol; 1,4-alpha-D-glucan; 1,5-Diaminopentane; 2',3'-Cyclic AMP; 2',3'-Cyclic CMP; 2',3'-Cyclic GMP; 2',3'-Cyclic UMP; 2,3-diaminopropionate; 2,5-diketo-D-gluconate; Meso-2,6-Diaminoheptanedioate; 2-Aminoethylphosphonate; 2-Dehydro-3-deoxy-D-gluconate; 2 Hydroxymethyl phenol; N 2 methyl 3 5 dinitrophenyl 4 methyl 3 5 dinitroaniline; D-Glycerate 2-phosphate; 3,4-Dihydroxybenzoate; 3,4-Dihydroxyphenylacetaldehyde; N N bis 3 5 dinitrotolyl amine; 3 AMP; 3 CMP; Guanosine 3 phosphate; 3 Hydroxy 4 acetylthiobutanoic acid; 3-hydroxycinnamic acid; 3 Hydroxyphenylacetic acid C8H8O3; 3-(3-hydroxy-phenyl)propionate; 3-Methylbutanoic acid; 3-Phospho-D-glycerate; 3 UMP; 4-Aminobutanoate; 4-aminobenzoyl-glutamate; 4-Amino-5-hydroxymethyl-2-methylpyrimidine; 4 Hydroxyphenylacetic acid C8H8O3; 4-Hydroxyphenylacetaldehyde; 4-Hydroxyphenylacetate; 4-Hydroxy-L-threonine; 5-Dehydro-D-gluconate; 5'-deoxyribose; 5-Methylthio-5-deoxy-D-ribulose 1-phosphate; 5-Methylthio-D-ribose; 6 Aminopenicillanic acid; 6 acetylthiohexanoic acid; L-alanine-D-glutamate-meso-2,6-diaminoheptanedioate-D-alanine; L-alanine-D-glutamate-meso-2,6-diaminoheptanedioate; L-alanine-D-glutamate; L-alanine-L-glutamate; Acetate; Acetoacetate; Acetaldehyde; N-Acetyl-D-galactosamine 1-phosphate; N-Acetyl-D-galactosamine; N-Acetyl-D-glucosamine 1-phosphate; N-Acetyl-D-glucosamine; N-Acetyl-D-mannosamine; N-Acetylmuramate; N-Acetylneuraminate; Cis-Aconitate; O-Acetyl-L-serine; R Acetoin; Adenine; Adenosine; Agmatine; Aminoimidazole-riboside; 2-Oxoglutarate; Beta-Alanine; Ala L asp L; Ala L glu L; Ala-L-Thr-L; D-Alanine; L-Alanine; Ala-Gln; Ala-His; Ala-Leu; D-Alanyl-D-alanine; L-alanylglycine; L alaninylhistidine; L alaninylleucine; L alaninylthreonine; L alaninyltryptophan; D-Allose; Allantoin; AMP; N-Acetyl-D-glucosamine(anhydrous)N-Acetylmuramic acid; D Arabinose; L-Arabinose; Arbutin; L-Arginine; L-Ascorbate; L-Asparagine; Arsenite; Arsenate; L-Aspartate; Butyrate (n-C4:0); Butanesulfonate; Butanesulfonate; Benzoate; Calcium; L-Carnosine; Cellobiose; Cys Gly; Choline; N,N'-diacetylchitobiose; Citrate; Chloride; CMP; CO2; Carbon monoxide; Co2+; Coprogen; Coprogen unloaded (no Fe(III)); Creatine cytosol; L-Carnitine; Cytosine; Crotonobetaine; Copper; Cu+; Hydrogen cyanide; Cyanate; D-Cysteine; L-Cysteine; Cytidine; Diacetylchitobiose; Deoxyadenosine; DAMP; Decanoate (n-C10:0); DCMP; Deoxycytidine; Dodecanoate (n-C12:0); DGMP; Deoxyguanosine; Dihydroxyacetone; DIMP C10H12N4O7P; Deoxyinosine; Dimethyl sulfide; Dimethyl sulfoxide; Dopamine; Deoxyribose; DTMP; DUMP; Deoxyuridine; 1-deoxy-D-xylulose; Enterochelin; Ethanolamine; Ethanesulfonate; Ethanesulfonate; Ethanol; D-Fructose 6-phosphate; Flavin adenine dinucleotide oxidized; Formaldehyde; Fe2+.
Boundary reactions, extracellular space, both ways: Iron (Fe3+); Fe(III)dicitrate; 2-3-dihydroxybenzoylserine trimer-Fe-III; Ferric 2,3-dihydroxybenzoylserine; Fe(III)hydroxamate; Fe(III)hydoxamate, unloaded; Ferrypyoverdine P putida KT2440 specific; Fe-enterobactin; Generic ferrioxamine-Fe-III; Ferroxamine minus Fe(3); FMN C17H19N4O9P; Folate; Formate; Formamide; D-Fructose; D-Fructuronate; L-Fucose; Fumarate; D-Glucose 1-phosphate; Sn-Glycero-3-phosphocholine; Sn-Glycero-3-phosphoethanolamine; Glycerophosphoglycerol; Sn-Glycero-3-phospho-1-inositol; Glycerophosphoserine; D-Glucose 6-phosphate; Alpha-D-Galactose 1-phosphate; Beta D-Galactose; D-Galactose; D Galactosamine C6H13NO5; D-Galactarate; D-Galactonate; L-Galactonate; D Galactarate; Galactitol; D-Galacturonate; D-Glucosamine 6-phosphate; D-Glucosamine; GDP; D-Glucose; Alpha D-glucose; D-Gluconate; D-Glucarate; D-Glucuronate 1-phosphate; D-Glucuronate; L-Glutamine; L-Glutamate; Beta-1,3/1,4-glucan (Barley, n=4, Glc beta1->3,4 Glc); Beta-1,3/1,4-glucan (Barley, n=6, Glc beta1->3,4 Glc); Gly asn L; Gly asp L; Gly-Cys; Glycine; Gly-Gln; Gly glu L; Gly-Leu; Gly-Met; Gly-Phe; Gly pro L C7H12N2O3; Gly-Tyr; D-Glyceraldehyde; Glycine betaine; Glycerol 2-phosphate; Glycerol 3-phosphate; (R)-Glycerate; Glycerol; Glycolate; L glycinylglutamine; L glycinylglutamate; Glycylglycine; Glycine-glycine-glutamine tripeptide; L Glycinylmethionine; Glycylphenylalanine; L glycinylserine; GMP; Guanosine; Oxidized glutathione; Reduced glutathione; GTP; Guanine; Hydrogen; Hydrogen peroxide; H2O; Hydrogen sulfide; H+; Bicarbonate; Hexadecanoate (n-C16:0); Hexadecenoate (n-C16:1); Hexanesulfonate; L-Histidine; L histidinylglycine; L histidinylhistidine; L-Homoserine; Heptanoate; Hydroquinone; Hexanoate (n-C6:0); Hypoxanthine; Isobutanol; Isocitrate; L-Idonate; L-Isoleucine; IMP; Indole 3 acetate; Indole; Myo-Inositol; Inosine; Isethionic acid; Iron bound extracellular staphyloferrin A; Iron bound extracellular staphyloferrin B; Isethionate; Potassium; D-Lactate; L-Lactate; Lactose; L-Leucine; Leucylleucine; Lipoate; Laminaribiose; Linoleic acid (all cis C18:2) n-6; L-Lysine; Lysine-glutamine-glycine tripeptide; L-Lyxose; M-Xylene; Alpha Methyl D glucoside; D-Malate; L-Malate; Maltose; Maltoheptaose; Maltohexaose; Maltopentaose; Maltotriose; Maltotetraose; D-Mannose 6-phosphate; D-Mannose; 2(alpha-D-Mannosyl)-D-glycerate; Beta Methylglucoside; Melibiose; Methanol; Met L ala L C8H16N2O3S; D-Methionine; L-Methionine; 1-O-methyl-Beta-D-glucuronate; L methionine R oxide; L Methionine S oxide; L-methionine-R-sulfoxide; L-Methionine Sulfoxide; Magnesium; Myo-Inositol hexakisphosphate; S-Methyl-L-methionine; Manganese; D-Mannitol.
Boundary reactions, extracellular space, both ways: Molybdate; Methanesulfonate; (2R,4S)-2-methyl-2,3,3,4-tetrahydroxytetrahydrofuran; Nitrous oxide; Nicotinate; Ammonium; NMN; Nitrite; Nitrate; Nitric oxide; Nonanoate; O2; Superoxide anion; Oxaloacetate; Octadecanoate (n-C18:0); Octadecenoate (n-C18:1); Octanoate (n-C8:0); L Ornithine; Ornithine; Orotate; P-methyltoluene; Phenylacetic acid; Phenylacetaldehyde; Phenylethyl alcohol; Phenethylamine; Penicillin G C16H18N2O4S; Pentanesulfonate; Phosphoenolpyruvate; L-Phenylalanine; 10 Phenyldecanoic acid; 7 Phenylheptanoic acid; 6 Phenylhexanoic acid; Protoheme; 9 Phenylnonanoic acid; 8 Phenyloctanoic acid; 5 phenylvaleric acid; Phosphate; (R)-Pantothenate; Propionate (n-C3:0); Propanal; Phosphonate; Diphosphate; Phenylpropanoate; Phosphonate; L-Proline; L-Prolinylglycine; Proline-histidine-glutamine tripeptide; O-Phospho-L-serine; Pseudouridine; Pentanoate; Putrescine; Petroselaidic acid; Pyridoxamine; Pyridoxal; Pyridoxine; Pyoverdine P putida specific; Pyruvate; Quinate; Alpha-D-Ribose 5-phosphate; Raffinose; D-Ribose; Riboflavin C17H20N4O6; L-Rhamnose; N Ribosylnicotinamide; Sulfur; Salmochelin-S4; Salmochelin-S4-Fe-III; Salicin; D-Sorbitol; Selenate; D-Serine; L-Serine; Serine-glutamine-glycine tripeptide; Siroheme; Shikimate; Selenite; Sulfite; Sulfate; Spermidine; Staphyloferrin A; Staphyloferrin B; Succinate; Sucrose; Sulfoacetate; Sulfoacetate; D-Tagatose; D-tartrate; L-tartrate; Taurine; Thiocyanate; Tetrathionate; Tagatose; Thiamin; L-Threonine; L-Threonine O-3-phosphate; Thymine; Thymidine; Trimethylamine; Trimethylamine N-oxide; 2 4 6 Trinitrotoluene; Toluene; Trehalose; L-Tryptophan; Thiosulfate; Tetradecanoate (n-C14:0); Tetradecenoate (n-C14:1); Trithionate; Tyramine; L-Tyrosine; Phosphotyrosine; UDP-N-acetyl-D-glucosamine; Undecaprenyl diphosphate; Undecaprenyl phosphate; UDP-N-acetyl-D-galactosamine; UDPglucose; UDPgalactose; UDP-D-glucuronate; UMP; Uracil; Urate; Urea; Uridine; Vaccenic acid; D Valine; L-Valine; Xanthine; Xanthosine 5'-phosphate; Xanthosine; Xylotriose; D-Xylose; Xylan (4 backbone units, 1 glcur side chain); Xylobiose; L-Xylulose; Zinc.